guanosine deoxyribonucleotides de novo biosynthesis I in an organism or community that the file does not name
Subsystem of output (mishakula-group/BioEMMA_article), a genome-scale metabolic model of an organism or community that the file does not name. It holds 17 reactions and 7 genes.

reaction | equation | compartment | EC | gene rule | PMID
rxn00107_c0: ATP:2'-deoxy-5-hydroxymethylcytidine-5'-diphosphate phosphotransferase | ATP + 2'-Deoxy-5-hydroxymethylcytidine-5'-diphosphate ⇌ ADP + 2'-Deoxy-5-hydroxymethylcytidine-5'-triphosphate | cytosol | 2.7.4.6 | BJKHBEAE_01186 or BJKHBEAE_02539 | -
rxn00117_c0: ATP:UDP phosphotransferase | ATP + UDP ⇌ ADP + UTP | cytosol | 2.7.4.6 | BJKHBEAE_01186 or BJKHBEAE_02539 | -
rxn00237_c0: ATP:GDP phosphotransferase | ATP + GDP ⇌ ADP + GTP | cytosol | 2.7.4.6 | BJKHBEAE_01186 or BJKHBEAE_02539 | -
rxn00238_c0: ATP:nucleoside-diphosphate phosphotransferase | ATP + NDP ⇌ ADP + NTP | cytosol | 2.7.4.6 | BJKHBEAE_01186 or BJKHBEAE_02539 | -
rxn00409_c0: ATP:CDP phosphotransferase | ATP + CDP ⇌ ADP + CTP | cytosol | 2.7.4.6 | BJKHBEAE_01186 or BJKHBEAE_02539 | -
rxn00515_c0: ATP:IDP phosphotransferase | ATP + IDP ⇌ ADP + ITP | cytosol | 2.7.4.6 | BJKHBEAE_01186 or BJKHBEAE_02539 | -
rxn01512_c0: ATP:dTDP phosphotransferase | ATP + dTDP ⇌ ADP + TTP | cytosol | 2.7.4.6 | BJKHBEAE_01186 or BJKHBEAE_02539 | -
rxn02517_c0: ATP:dIDP phosphotransferase | ATP + dIDP ⇌ ADP + dITP | cytosol | 2.7.4.6 | BJKHBEAE_01186 or BJKHBEAE_02539 | -
rxn00839_c0: ATP:dADP phosphotransferase | ATP + dADP ⇌ ADP + dATP | cytosol | 2.7.4.6 | BJKHBEAE_01186 or BJKHBEAE_02539 | -
rxn01353_c0: ATP:dGDP phosphotransferase | ATP + dGDP ⇌ ADP + dGTP | cytosol | 2.7.4.6 | BJKHBEAE_01186 or BJKHBEAE_02539 | -
rxn01673_c0: ATP:dCDP phosphotransferase | ATP + dCDP ⇌ ADP + dCTP | cytosol | 2.7.4.6 | BJKHBEAE_01186 or BJKHBEAE_02539 | -
rxn01678_c0: ATP:dUDP phosphotransferase | ATP + dUDP ⇌ ADP + dUTP | cytosol | 2.7.4.6 | BJKHBEAE_01186 or BJKHBEAE_02539 | -
rxn05231_c0: 2'-Deoxyadenosine 5'-diphosphate:oxidized-thioredoxin 2'-oxidoreductase | ADP + trdrd → H2O + dADP + trdox | cytosol | 1.17.4.1 | (BJKHBEAE_00729 or BJKHBEAE_01073 or BJKHBEAE_04273) and (BJKHBEAE_00730 or BJKHBEAE_01072) | -
rxn06641_c0: 2'-Deoxyribonucleoside diphosphate:oxidized-thioredoxin 2'-oxidoreductase | H2O + trdox + 2'-Deoxyribonucleoside diphosphate ⇌ trdrd + Ribonucleoside diphosphate | cytosol | 1.17.4.1 | (BJKHBEAE_00729 or BJKHBEAE_01073 or BJKHBEAE_04273) and (BJKHBEAE_00730 or BJKHBEAE_01072) | -
rxn05233_c0: 2'-Deoxyguanosine 5'-diphosphate:oxidized-thioredoxin 2'-oxidoreductase | GDP + trdrd → H2O + dGDP + trdox | cytosol | 1.17.4.1 | (BJKHBEAE_00729 or BJKHBEAE_01073 or BJKHBEAE_04273) and (BJKHBEAE_00730 or BJKHBEAE_01072) | -
rxn06075_c0: 2'-Deoxyuridine 5'-diphosphate:oxidized-thioredoxin 2'-oxidoreductase | UDP + trdrd → H2O + dUDP + trdox | cytosol | 1.17.4.1 | (BJKHBEAE_00729 or BJKHBEAE_01073 or BJKHBEAE_04273) and (BJKHBEAE_00730 or BJKHBEAE_01072) | -
rxn06076_c0: 2'-Deoxycytidine diphosphate:oxidized-thioredoxin 2'-oxidoreductase | CDP + trdrd → H2O + dCDP + trdox | cytosol | 1.17.4.1 | (BJKHBEAE_00729 or BJKHBEAE_01073 or BJKHBEAE_04273) and (BJKHBEAE_00730 or BJKHBEAE_01072) | -